fatty acid synthesis in an organism or community that the file does not name
Subsystem of Model Exported from COBRA Toolbox (emilpaulitz/PCM), a genome-scale metabolic model of an organism or community that the file does not name. It holds 66 reactions and 22 genes.

1. A-CoA carboxylase (ACoAC_h_EXP_1), EC 6.4.1.2
   Adenosine 5-triphosphate + [FA0705] CoA 2:0 [Acetyl coenzyme A] + Bicarbonate + 0.659819 prot_G00582 + 0.20933 prot_G01444 + 0.449197 prot_G01496 + 0.513437 prot_P56765 => Adenosine 5-diphosphate + Orthophosphate + H+, proton + [FA0705] CoA 3:1;O2 [Malonyl-Coenzyme A]  (chloroplast)
   Genes: ATTanz_1_2G37230 and ATTanz_1_5G23220 and ATTanz_1_5G36520 and AtCg00500

2. enoyl-(acyl carrier protein) reductase (ENR_NADH_h1), EC 1.3.1.9
   [FA0706] 4:1(2E)-acp [But-2-enoyl-(acyl-carrier-protein)] + NADH + H+, proton + 0.104061 prot_G00587 => [FA0706] 4:0-acp [Butyryl-(acyl-carrier-protein)] + NAD+  (chloroplast)
   Genes: ATTanz_1_2G14030

3. ketoacyl-(ACP) synthase I (KASI_h1), EC 2.3.1.41
   [FA0706] 4:0-acp [Butyryl-(acyl-carrier-protein)] + H+, proton + Malonyl-acyl-carrier-protein + 0.021103 prot_G01417 => holo-[acyl-carrier-protein] + CO2, carbon dioxide + [FA0706] 6:1;O-acp [3-Oxohexanoyl-(acyl-carrier-protein)]  (chloroplast)
   Genes: ATTanz_1_5G46320

4. malonyl-CoA:[acyl-carrier-protein] S-malonyltransferase (R01626), EC 2.3.1.39, 2.3.1.85, 2.3.1.86, 2.3.1.-
   [FA0705] CoA 3:1;O2 [Malonyl-Coenzyme A] + holo-[acyl-carrier-protein] + 0.00561551 prot_G00576 => Malonyl-acyl-carrier-protein + CoA  (chloroplast)
   Genes: ATTanz_1_2G29620

5. ketoacyl-(ACP) synthase III (KASIII_h), EC 2.3.1.180
   [FA0705] CoA 2:0 [Acetyl coenzyme A] + H+, proton + Malonyl-acyl-carrier-protein + 0.352272 prot_G00219 => [FA0706] 4:0-acp [Acetoacetyl-(acyl-carrier-protein)] + CO2, carbon dioxide + CoA  (chloroplast)
   Genes: ATTanz_1_1G54850

6. 3-oxoacyl-(acyl-carrier-protein) reductase (KAR_h1), EC 1.1.1.100
   [FA0706] 4:0-acp [Acetoacetyl-(acyl-carrier-protein)] + NADPH + H+, proton + 0.0223866 prot_G00074 => NADP+ + [FA0706] 4:0;3OH-acp [(3R)-3-Hydroxybutanoyl-(acyl-carrier-protein)]  (chloroplast)
   Genes: ATTanz_1_1G32490

7. 3-hydroxyacyl-(acyl-carrier-protein) dehydratase (HAD_h1_EXP_1), EC 4.2.1.59
   [FA0706] 4:0;3OH-acp [(3R)-3-Hydroxybutanoyl-(acyl-carrier-protein)] + 0.923452 prot_G00454 => [FA0706] 4:1(2E)-acp [But-2-enoyl-(acyl-carrier-protein)] + H2O, water  (chloroplast)
   Genes: ATTanz_1_2G22240

8. acyl-ACP Thioesterase (FAT_h1_EXP_1), EC 3.1.2.14
   H2O, water + [FA0706] 16:0-acp [Hexadecanoyl-[acyl-carrier-protein]] + 1.74689 prot_G00037 => H+, proton + holo-[acyl-carrier-protein] + [FA0101] FA 16:0  (chloroplast)
   Genes: ATTanz_1_1G17350

9. enoyl-(acyl carrier protein) reductase (ENR_NADH_h2), EC 1.3.1.9
   NADH + H+, proton + [FA0706] 6:1(2E)-acp [trans-Hex-2-enoyl-(acyl-carrier-protein)] + 0.104061 prot_G00587 => [FA0706] 6:0-acp [Hexanoyl-(acyl-carrier-protein)] + NAD+  (chloroplast)
   Genes: ATTanz_1_2G14030

10. ketoacyl-(ACP) synthase I (KASI_h2), EC 2.3.1.41
   H+, proton + Malonyl-acyl-carrier-protein + [FA0706] 6:0-acp [Hexanoyl-(acyl-carrier-protein)] + 0.021103 prot_G01417 => holo-[acyl-carrier-protein] + CO2, carbon dioxide + [FA0706] 8:1;O-acp [3-Oxooctanoyl-(acyl-carrier-protein)]  (chloroplast)
   Genes: ATTanz_1_5G46320

11. dodecanoyl-[acyl-carrier-protein] hydrolase (reversible) (R04014_REV_EXP_1), EC 3.1.2.21
   H+, proton + holo-[acyl-carrier-protein] + Dodecanoic acid + 146.683 prot_Q42561 => H2O, water + [FA0706] 12:0-acp [Lauroyl-(acyl-carrier-protein)]  (chloroplast)
   Genes: At3g25110

12. acyl-ACP Thioesterase (FAT_h1_EXP_2), EC 3.1.2.14
   H2O, water + [FA0706] 16:0-acp [Hexadecanoyl-[acyl-carrier-protein]] + 1.56456 prot_G00820 => H+, proton + holo-[acyl-carrier-protein] + [FA0101] FA 16:0  (chloroplast)
   Genes: ATTanz_1_3G34150

13. enoyl-(acyl carrier protein) reductase (ENR_NADH_h3), EC 1.3.1.9
   NADH + H+, proton + [FA0706] 8:1(2E)-acp [trans-Oct-2-enoyl-(acyl-carrier-protein)] + 0.104061 prot_G00587 => [FA0706] 8:0-acp [Octanoyl-(acyl-carrier-protein)] + NAD+  (chloroplast)
   Genes: ATTanz_1_2G14030

14. ketoacyl-(ACP) synthase I (KASI_h3), EC 2.3.1.41
   H+, proton + Malonyl-acyl-carrier-protein + [FA0706] 8:0-acp [Octanoyl-(acyl-carrier-protein)] + 0.021103 prot_G01417 => holo-[acyl-carrier-protein] + CO2, carbon dioxide + [FA0706] 10:1;O-acp [3-Oxodecanoyl-(acyl-carrier-protein)]  (chloroplast)
   Genes: ATTanz_1_5G46320

15. dodecanoyl-[acyl-carrier-protein] hydrolase (reversible) (R04014_REV_EXP_2), EC 3.1.2.21
   H+, proton + holo-[acyl-carrier-protein] + Dodecanoic acid + 3.57146 prot_Q9SV64 => H2O, water + [FA0706] 12:0-acp [Lauroyl-(acyl-carrier-protein)]  (chloroplast)
   Genes: At4g13050

16. acyl-ACP Thioesterase (FAT_h2_EXP_1), EC 3.1.2.14
   H2O, water + [FA0706] 18:0-acp [Stearoyl-(acyl-carrier-protein)] + 1.74689 prot_G00037 => H+, proton + holo-[acyl-carrier-protein] + [FA0101] FA 18:0  (chloroplast)
   Genes: ATTanz_1_1G17350

17. enoyl-(acyl carrier protein) reductase (ENR_NADH_h4), EC 1.3.1.9
   NADH + H+, proton + [FA0706] 10:1(2E)-acp [10:1(2E)-acp [trans-Dec-2-enoyl-(acyl-carrier-protein)]] + 0.104061 prot_G00587 => [FA0706] 10:0-acp [Decanoyl-(acyl-carrier-protein)] + NAD+  (chloroplast)
   Genes: ATTanz_1_2G14030

18. ketoacyl-(ACP) synthase I (KASI_h4), EC 2.3.1.41
   H+, proton + Malonyl-acyl-carrier-protein + [FA0706] 10:0-acp [Decanoyl-(acyl-carrier-protein)] + 0.021103 prot_G01417 => holo-[acyl-carrier-protein] + CO2, carbon dioxide + [FA0706] 12:1;O-acp [3-Oxododecanoyl-(acyl-carrier-protein)]  (chloroplast)
   Genes: ATTanz_1_5G46320

19. octanoyl-[acyl-carrier protein] hydrolase (reversible) (R08157_REV), EC 3.1.2.21
   holo-[acyl-carrier-protein] + Octanoic acid + 0.447034 prot_standard => H2O, water + [FA0706] 8:0-acp [Octanoyl-(acyl-carrier-protein)]  (chloroplast)

20. acyl-ACP Thioesterase (FAT_h2_EXP_2), EC 3.1.2.14
   H2O, water + [FA0706] 18:0-acp [Stearoyl-(acyl-carrier-protein)] + 1.56456 prot_G00820 => H+, proton + holo-[acyl-carrier-protein] + [FA0101] FA 18:0  (chloroplast)
   Genes: ATTanz_1_3G34150

21. enoyl-(acyl carrier protein) reductase (ENR_NADH_h5), EC 1.3.1.9
   NADH + H+, proton + [FA0706] 12:1(2E)-acp [trans-Dodec-2-enoyl-(acyl-carrier-protein)] + 0.104061 prot_G00587 => [FA0706] 12:0-acp [Lauroyl-(acyl-carrier-protein)] + NAD+  (chloroplast)
   Genes: ATTanz_1_2G14030

22. ketoacyl-(ACP) synthase I (KASI_h5), EC 2.3.1.41
   H+, proton + Malonyl-acyl-carrier-protein + [FA0706] 12:0-acp [Lauroyl-(acyl-carrier-protein)] + 0.021103 prot_G01417 => holo-[acyl-carrier-protein] + CO2, carbon dioxide + [FA0706] 14:1;O-acp [3-Oxotetradecanoyl-(acyl-carrier-protein)]  (chloroplast)
   Genes: ATTanz_1_5G46320

23. decanoyl-[acyl-carrier protein] hydrolase (reversible) (R08158_REV), EC 3.1.2.21
   H+, proton + holo-[acyl-carrier-protein] + Decanoic acid + 0.447034 prot_standard => H2O, water + [FA0706] 10:0-acp [Decanoyl-(acyl-carrier-protein)]  (chloroplast)

24. acyl-ACP Thioesterase (FAT_h3_EXP_1), EC 3.1.2.14
   H2O, water + [FA0706] 18:1(9Z)-acp [Oleoyl-(acyl-carrier-protein)] + 1.74689 prot_G00037 => H+, proton + holo-[acyl-carrier-protein] + [FA0101] FA 18:1(9Z)  (chloroplast)
   Genes: ATTanz_1_1G17350

25. enoyl-(acyl carrier protein) reductase (ENR_NADH_h6), EC 1.3.1.9
   NADH + H+, proton + [FA0706] 14:1(2E)-acp [trans-Tetradec-2-enoyl-(acyl-carrier-protein)] + 0.104061 prot_G00587 => [FA0706] 14:0-acp [Tetradecanoyl-(acyl-carrier-protein)] + NAD+  (chloroplast)
   Genes: ATTanz_1_2G14030

26. ketoacyl-(ACP) synthase I (KASI_h6), EC 2.3.1.41
   H+, proton + Malonyl-acyl-carrier-protein + [FA0706] 14:0-acp [Tetradecanoyl-(acyl-carrier-protein)] + 0.021103 prot_G01417 => holo-[acyl-carrier-protein] + CO2, carbon dioxide + [FA0706] 16:1;O-acp [3-Oxohexadecanoyl-(acyl-carrier-protein)]  (chloroplast)
   Genes: ATTanz_1_5G46320

27. 3-oxoacyl-(acyl-carrier-protein) reductase (KAR_h7), EC 1.1.1.100
   NADPH + H+, proton + [FA0706] 16:1;O-acp [3-Oxohexadecanoyl-(acyl-carrier-protein)] + 0.0223866 prot_G00074 => NADP+ + [FA0706] 16:0;O-acp [(3R)-3-Hydroxypalmitoyl-(acyl-carrier-protein)]  (chloroplast)
   Genes: ATTanz_1_1G32490

28. 3-hydroxyacyl-(acyl-carrier-protein) dehydratase (HAD_h7_EXP_1), EC 4.2.1.59
   [FA0706] 16:0;O-acp [(3R)-3-Hydroxypalmitoyl-(acyl-carrier-protein)] + 0.923452 prot_G00454 => H2O, water + [FA0706] 16:1(2E)-acp [trans-Hexadec-2-enoyl-(acyl-carrier-protein)]  (chloroplast)
   Genes: ATTanz_1_2G22240

29. acyl-ACP Thioesterase (FAT_h3_EXP_2), EC 3.1.2.14
   H2O, water + [FA0706] 18:1(9Z)-acp [Oleoyl-(acyl-carrier-protein)] + 1.56456 prot_G00820 => H+, proton + holo-[acyl-carrier-protein] + [FA0101] FA 18:1(9Z)  (chloroplast)
   Genes: ATTanz_1_3G34150

30. enoyl-(acyl carrier protein) reductase (ENR_NADH_h7), EC 1.3.1.9
   NADH + H+, proton + [FA0706] 16:1(2E)-acp [trans-Hexadec-2-enoyl-(acyl-carrier-protein)] + 0.104061 prot_G00587 => [FA0706] 16:0-acp [Hexadecanoyl-[acyl-carrier-protein]] + NAD+  (chloroplast)
   Genes: ATTanz_1_2G14030

31. ketoacyl-(ACP) synthase II (KASII_h), EC 2.3.1.179
   H+, proton + Malonyl-acyl-carrier-protein + [FA0706] 16:0-acp [Hexadecanoyl-[acyl-carrier-protein]] + 0.447034 prot_standard => holo-[acyl-carrier-protein] + CO2, carbon dioxide + [FA0706] 18:1;O-acp [3-Oxostearoyl-(acyl-carrier-protein)]  (chloroplast)

32. 3-oxoacyl-(acyl-carrier-protein) reductase (KAR_h8), EC 1.1.1.100
   NADPH + H+, proton + [FA0706] 18:1;O-acp [3-Oxostearoyl-(acyl-carrier-protein)] + 0.0223866 prot_G00074 => NADP+ + [FA0706] 18:0;O-acp [(R)-3-Hydroxyoctadecanoyl-(acyl-carrier-protein)]  (chloroplast)
   Genes: ATTanz_1_1G32490

33. 3-hydroxyacyl-(acyl-carrier-protein) dehydratase (HAD_h8_EXP_1), EC 4.2.1.59
   [FA0706] 18:0;O-acp [(R)-3-Hydroxyoctadecanoyl-(acyl-carrier-protein)] + 0.923452 prot_G00454 => H2O, water + [FA0706] 18:1(2E)-acp [trans-Octadec-2-enoyl-(acyl-carrier-protein)]  (chloroplast)
   Genes: ATTanz_1_2G22240

34. dodecanoyl-[acyl-carrier-protein] hydrolase (R04014_EXP_1), EC 3.1.2.21
   H2O, water + [FA0706] 12:0-acp [Lauroyl-(acyl-carrier-protein)] + 0.00288514 prot_Q42561 => H+, proton + holo-[acyl-carrier-protein] + Dodecanoic acid  (chloroplast)
   Genes: At3g25110

35. enoyl-(acyl carrier protein) reductase (ENR_NADH_h8), EC 1.3.1.9
   NADH + H+, proton + [FA0706] 18:1(2E)-acp [trans-Octadec-2-enoyl-(acyl-carrier-protein)] + 0.104061 prot_G00587 => [FA0706] 18:0-acp [Stearoyl-(acyl-carrier-protein)] + NAD+  (chloroplast)
   Genes: ATTanz_1_2G14030

36. stearoyl-(acyl-carrier-protein) 9-desaturase (SAD_h_EXP_1), EC 1.14.19.2
   O2, oxygen + 2 H+, proton + 2 Reduced ferredoxin + [FA0706] 18:0-acp [Stearoyl-(acyl-carrier-protein)] + 12.6023 prot_G00334 => 2 H2O, water + 2 Oxidized ferredoxin + [FA0706] 18:1(9Z)-acp [Oleoyl-(acyl-carrier-protein)]  (chloroplast)
   Genes: ATTanz_1_1G42120

37. dodecanoyl-[acyl-carrier-protein] hydrolase (R04014_EXP_2), EC 3.1.2.21
   H2O, water + [FA0706] 12:0-acp [Lauroyl-(acyl-carrier-protein)] + 0.00298494 prot_Q9SV64 => H+, proton + holo-[acyl-carrier-protein] + Dodecanoic acid  (chloroplast)
   Genes: At4g13050

38. 3-oxoacyl-(acyl-carrier-protein) reductase (KAR_h2), EC 1.1.1.100
   NADPH + H+, proton + [FA0706] 6:1;O-acp [3-Oxohexanoyl-(acyl-carrier-protein)] + 0.0223866 prot_G00074 => NADP+ + [FA0706] 6:0;O-acp [(R)-3-Hydroxyhexanoyl-(acyl-carrier-protein)]  (chloroplast)
   Genes: ATTanz_1_1G32490

39. 3-hydroxyacyl-(acyl-carrier-protein) dehydratase (HAD_h2_EXP_1), EC 4.2.1.59
   [FA0706] 6:0;O-acp [(R)-3-Hydroxyhexanoyl-(acyl-carrier-protein)] + 0.923452 prot_G00454 => H2O, water + [FA0706] 6:1(2E)-acp [trans-Hex-2-enoyl-(acyl-carrier-protein)]  (chloroplast)
   Genes: ATTanz_1_2G22240

40. octanoyl-[acyl-carrier protein] hydrolase (R08157), EC 3.1.2.21
   H2O, water + [FA0706] 8:0-acp [Octanoyl-(acyl-carrier-protein)] + 0.447034 prot_standard => holo-[acyl-carrier-protein] + Octanoic acid  (chloroplast)

41. decanoyl-[acyl-carrier protein] hydrolase (R08158), EC 3.1.2.21
   H2O, water + [FA0706] 10:0-acp [Decanoyl-(acyl-carrier-protein)] + 0.447034 prot_standard => H+, proton + holo-[acyl-carrier-protein] + Decanoic acid  (chloroplast)

42. 3-oxoacyl-(acyl-carrier-protein) reductase (KAR_h3), EC 1.1.1.100
   NADPH + H+, proton + [FA0706] 8:1;O-acp [3-Oxooctanoyl-(acyl-carrier-protein)] + 0.0223866 prot_G00074 => NADP+ + [FA0706] 8:1;O-acp [(3R)-3-Hydroxyoctanoyl-(acyl-carrier-protein)]  (chloroplast)
   Genes: ATTanz_1_1G32490

43. 3-hydroxyacyl-(acyl-carrier-protein) dehydratase (HAD_h3_EXP_1), EC 4.2.1.59
   [FA0706] 8:1;O-acp [(3R)-3-Hydroxyoctanoyl-(acyl-carrier-protein)] + 0.923452 prot_G00454 => H2O, water + [FA0706] 8:1(2E)-acp [trans-Oct-2-enoyl-(acyl-carrier-protein)]  (chloroplast)
   Genes: ATTanz_1_2G22240

44. tetradecanoyl-[acyl-carrier protein] hydrolase (R08159_EXP_1), EC 3.1.2.14
   H2O, water + [FA0706] 14:0-acp [Tetradecanoyl-(acyl-carrier-protein)] + 1.8649 prot_Q42561 => holo-[acyl-carrier-protein] + Tetradecanoic acid  (chloroplast)
   Genes: At3g25110
   Note: Imported from aragem model, gpr from Uniprot

45. tetradecanoyl-[acyl-carrier protein] hydrolase (R08159_EXP_2), EC 3.1.2.14
   H2O, water + [FA0706] 14:0-acp [Tetradecanoyl-(acyl-carrier-protein)] + 1.92941 prot_Q9SV64 => holo-[acyl-carrier-protein] + Tetradecanoic acid  (chloroplast)
   Genes: At4g13050
   Note: Imported from aragem model, gpr from Uniprot

46. 3-hydroxyacyl-(acyl-carrier-protein) dehydratase (HAD_h3_EXP_2), EC 4.2.1.59
   [FA0706] 8:1;O-acp [(3R)-3-Hydroxyoctanoyl-(acyl-carrier-protein)] + 0.918124 prot_G01291 => H2O, water + [FA0706] 8:1(2E)-acp [trans-Oct-2-enoyl-(acyl-carrier-protein)]  (chloroplast)
   Genes: ATTanz_1_5G18350

47. 3-oxoacyl-(acyl-carrier-protein) reductase (KAR_h4), EC 1.1.1.100
   NADPH + H+, proton + [FA0706] 10:1;O-acp [3-Oxodecanoyl-(acyl-carrier-protein)] + 0.0223866 prot_G00074 => NADP+ + [FA0706] 10:0;O-acp [(R)-3-Hydroxydecanoyl-(acyl-carrier-protein)]  (chloroplast)
   Genes: ATTanz_1_1G32490

48. 3-hydroxyacyl-(acyl-carrier-protein) dehydratase (HAD_h4_EXP_1), EC 4.2.1.59
   [FA0706] 10:0;O-acp [(R)-3-Hydroxydecanoyl-(acyl-carrier-protein)] + 0.923452 prot_G00454 => H2O, water + [FA0706] 10:1(2E)-acp [10:1(2E)-acp [trans-Dec-2-enoyl-(acyl-carrier-protein)]]  (chloroplast)
   Genes: ATTanz_1_2G22240

49. 3-hydroxyacyl-(acyl-carrier-protein) dehydratase (HAD_h4_EXP_2), EC 4.2.1.59
   [FA0706] 10:0;O-acp [(R)-3-Hydroxydecanoyl-(acyl-carrier-protein)] + 0.918124 prot_G01291 => H2O, water + [FA0706] 10:1(2E)-acp [10:1(2E)-acp [trans-Dec-2-enoyl-(acyl-carrier-protein)]]  (chloroplast)
   Genes: ATTanz_1_5G18350

50. 3-oxoacyl-(acyl-carrier-protein) reductase (KAR_h5), EC 1.1.1.100
   NADPH + H+, proton + [FA0706] 12:1;O-acp [3-Oxododecanoyl-(acyl-carrier-protein)] + 0.0223866 prot_G00074 => NADP+ + [FA0706] 12:0;O-acp [(R)-3-Hydroxydodecanoyl-(acyl-carrier-protein)]  (chloroplast)
   Genes: ATTanz_1_1G32490

51. 3-hydroxyacyl-(acyl-carrier-protein) dehydratase (HAD_h5_EXP_1), EC 4.2.1.59
   [FA0706] 12:0;O-acp [(R)-3-Hydroxydodecanoyl-(acyl-carrier-protein)] + 0.923452 prot_G00454 => H2O, water + [FA0706] 12:1(2E)-acp [trans-Dodec-2-enoyl-(acyl-carrier-protein)]  (chloroplast)
   Genes: ATTanz_1_2G22240

52. 3-hydroxyacyl-(acyl-carrier-protein) dehydratase (HAD_h5_EXP_2), EC 4.2.1.59
   [FA0706] 12:0;O-acp [(R)-3-Hydroxydodecanoyl-(acyl-carrier-protein)] + 0.918124 prot_G01291 => H2O, water + [FA0706] 12:1(2E)-acp [trans-Dodec-2-enoyl-(acyl-carrier-protein)]  (chloroplast)
   Genes: ATTanz_1_5G18350

53. 3-oxoacyl-(acyl-carrier-protein) reductase (KAR_h6), EC 1.1.1.100
   NADPH + H+, proton + [FA0706] 14:1;O-acp [3-Oxotetradecanoyl-(acyl-carrier-protein)] + 0.0223866 prot_G00074 => NADP+ + [FA0706] 14:0;O-acp [(3R)-3-Hydroxytetradecanoyl-(acyl-carrier-protein)]  (chloroplast)
   Genes: ATTanz_1_1G32490

54. 3-hydroxyacyl-(acyl-carrier-protein) dehydratase (HAD_h6_EXP_1), EC 4.2.1.59
   [FA0706] 14:0;O-acp [(3R)-3-Hydroxytetradecanoyl-(acyl-carrier-protein)] + 0.923452 prot_G00454 => H2O, water + [FA0706] 14:1(2E)-acp [trans-Tetradec-2-enoyl-(acyl-carrier-protein)]  (chloroplast)
   Genes: ATTanz_1_2G22240

55. 3-hydroxyacyl-(acyl-carrier-protein) dehydratase (HAD_h6_EXP_2), EC 4.2.1.59
   [FA0706] 14:0;O-acp [(3R)-3-Hydroxytetradecanoyl-(acyl-carrier-protein)] + 0.918124 prot_G01291 => H2O, water + [FA0706] 14:1(2E)-acp [trans-Tetradec-2-enoyl-(acyl-carrier-protein)]  (chloroplast)
   Genes: ATTanz_1_5G18350

56. stearoyl-(acyl-carrier-protein) 9-desaturase (SAD_h_EXP_2), EC 1.14.19.2
   O2, oxygen + 2 H+, proton + 2 Reduced ferredoxin + [FA0706] 18:0-acp [Stearoyl-(acyl-carrier-protein)] + 13.0661 prot_G00617 => 2 H2O, water + 2 Oxidized ferredoxin + [FA0706] 18:1(9Z)-acp [Oleoyl-(acyl-carrier-protein)]  (chloroplast)
   Genes: ATTanz_1_2G42950

57. stearoyl-(acyl-carrier-protein) 9-desaturase (SAD_h_EXP_3), EC 1.14.19.2
   O2, oxygen + 2 H+, proton + 2 Reduced ferredoxin + [FA0706] 18:0-acp [Stearoyl-(acyl-carrier-protein)] + 13.5465 prot_G00923 => 2 H2O, water + 2 Oxidized ferredoxin + [FA0706] 18:1(9Z)-acp [Oleoyl-(acyl-carrier-protein)]  (chloroplast)
   Genes: ATTanz_1_3G11680

58. stearoyl-(acyl-carrier-protein) 9-desaturase (SAD_h_EXP_4), EC 1.14.19.2
   O2, oxygen + 2 H+, proton + 2 Reduced ferredoxin + [FA0706] 18:0-acp [Stearoyl-(acyl-carrier-protein)] + 12.9675 prot_G00653 => 2 H2O, water + 2 Oxidized ferredoxin + [FA0706] 18:1(9Z)-acp [Oleoyl-(acyl-carrier-protein)]  (chloroplast)
   Genes: ATTanz_1_3G11700

59. stearoyl-(acyl-carrier-protein) 9-desaturase (SAD_h_EXP_5), EC 1.14.19.2
   O2, oxygen + 2 H+, proton + 2 Reduced ferredoxin + [FA0706] 18:0-acp [Stearoyl-(acyl-carrier-protein)] + 13.1406 prot_G01488 => 2 H2O, water + 2 Oxidized ferredoxin + [FA0706] 18:1(9Z)-acp [Oleoyl-(acyl-carrier-protein)]  (chloroplast)
   Genes: ATTanz_1_5G23890

60. stearoyl-(acyl-carrier-protein) 9-desaturase (SAD_h_EXP_6), EC 1.14.19.2
   O2, oxygen + 2 H+, proton + 2 Reduced ferredoxin + [FA0706] 18:0-acp [Stearoyl-(acyl-carrier-protein)] + 12.9512 prot_G01454 => 2 H2O, water + 2 Oxidized ferredoxin + [FA0706] 18:1(9Z)-acp [Oleoyl-(acyl-carrier-protein)]  (chloroplast)
   Genes: ATTanz_1_5G23900

61. 3-hydroxyacyl-(acyl-carrier-protein) dehydratase (HAD_h2_EXP_2), EC 4.2.1.59
   [FA0706] 6:0;O-acp [(R)-3-Hydroxyhexanoyl-(acyl-carrier-protein)] + 0.918124 prot_G01291 => H2O, water + [FA0706] 6:1(2E)-acp [trans-Hex-2-enoyl-(acyl-carrier-protein)]  (chloroplast)
   Genes: ATTanz_1_5G18350

62. 3-hydroxyacyl-(acyl-carrier-protein) dehydratase (HAD_h8_EXP_2), EC 4.2.1.59
   [FA0706] 18:0;O-acp [(R)-3-Hydroxyoctadecanoyl-(acyl-carrier-protein)] + 0.918124 prot_G01291 => H2O, water + [FA0706] 18:1(2E)-acp [trans-Octadec-2-enoyl-(acyl-carrier-protein)]  (chloroplast)
   Genes: ATTanz_1_5G18350

63. 3-hydroxyacyl-(acyl-carrier-protein) dehydratase (HAD_h7_EXP_2), EC 4.2.1.59
   [FA0706] 16:0;O-acp [(3R)-3-Hydroxypalmitoyl-(acyl-carrier-protein)] + 0.918124 prot_G01291 => H2O, water + [FA0706] 16:1(2E)-acp [trans-Hexadec-2-enoyl-(acyl-carrier-protein)]  (chloroplast)
   Genes: ATTanz_1_5G18350

64. 3-hydroxyacyl-(acyl-carrier-protein) dehydratase (HAD_h1_EXP_2), EC 4.2.1.59
   [FA0706] 4:0;3OH-acp [(3R)-3-Hydroxybutanoyl-(acyl-carrier-protein)] + 0.918124 prot_G01291 => [FA0706] 4:1(2E)-acp [But-2-enoyl-(acyl-carrier-protein)] + H2O, water  (chloroplast)
   Genes: ATTanz_1_5G18350

65. malonyl-CoA:[acyl-carrier-protein] S-malonyltransferase (reversible) (R01626_REV), EC 2.3.1.39, 2.3.1.85, 2.3.1.86, 2.3.1.-
   Malonyl-acyl-carrier-protein + CoA + 0.00561551 prot_G00576 => [FA0705] CoA 3:1;O2 [Malonyl-Coenzyme A] + holo-[acyl-carrier-protein]  (chloroplast)
   Genes: ATTanz_1_2G29620

66. A-CoA carboxylase (ACoAC_h_EXP_2), EC 6.4.1.2
   Adenosine 5-triphosphate + [FA0705] CoA 2:0 [Acetyl coenzyme A] + Bicarbonate + 0.659819 prot_G00582 + 0.405519 prot_G01460 + 0.449197 prot_G01496 + 0.513437 prot_P56765 => Adenosine 5-diphosphate + Orthophosphate + H+, proton + [FA0705] CoA 3:1;O2 [Malonyl-Coenzyme A]  (chloroplast)
   Genes: ATTanz_1_2G37230 and ATTanz_1_5G24010 and ATTanz_1_5G36520 and AtCg00500

Genes: ATTanz_1_2G37230, ATTanz_1_5G23220, ATTanz_1_5G36520, AtCg00500, ATTanz_1_5G24010, ATTanz_1_2G14030, ATTanz_1_1G17350, ATTanz_1_3G34150, ATTanz_1_2G22240, ATTanz_1_5G18350, ATTanz_1_1G32490, ATTanz_1_1G54850, ATTanz_1_5G46320, ATTanz_1_2G29620, At3g25110, At4g13050, ATTanz_1_1G42120, ATTanz_1_2G42950, ATTanz_1_3G11680, ATTanz_1_3G11700, ATTanz_1_5G23890, ATTanz_1_5G23900